Pathway: Phenazine biosynthesis - Mannheimia haemolytica 89010807N lktA-
KEGG pathway mhay00405
Organism: Mannheimia haemolytica 89010807N lktA- (Prokaryotes > Bacteria > other Gammaproteobacteria > Mannheimia)
Projected from a reference pathway through KEGG orthologs, so not all of it need apply to this organism.
Class: Metabolism > Biosynthesis of other secondary metabolites

## Reactions
  (5S,6S)-6-Amino-5-hydroxycyclohexa-1,3-diene-1-carboxylate <=> (1R,6S)-6-Amino-5-oxocyclohex-2-ene-1-carboxylate (R09707, EC 5.3.3.17). Catalysed by trans-2,3-dihydro-3-hydroxyanthranilate isomerase: VK67_01900.
  Chorismate => Anthranilate. Chorismate + L-Glutamine <=> Anthranilate + Pyruvate + L-Glutamate (R00986, EC 4.1.3.27). Catalysed by anthranilate synthase component I: VK67_10455; anthranilate synthase component II: VK67_10460.
